ModelinRefCondition_sl2a6o_c (bgoli/cbmpy-dev): Alanine and Aspartate Metabolism
Organism: an organism or community that the file does not name
6 reactions.
The model file names no subsystems; reactions are grouped by the subsystem or pathway that their identifiers have in BiGG, VMH, KEGG or MetaCyc, so a group may be only a fragment of its pathway.

reaction | equation | compartment | EC | gene rule | PMID
alanine racemase | L-Alanine <=> D-Alanine | cytosol | 5.1.1.1 | - | -
aspartate-semialdehyde dehydrogenase, irreversible | H+ + NADPH + 4-Phospho-L-aspartate => NADP+ + Phosphate + L-Aspartate 4-semialdehyde | cytosol | - | - | -
L-asparaginase | H2O + L-Asparagine => L-Aspartate + Ammonium | cytosol | 3.5.1.1, 3.5.1.38, 3.5.5.4 | - | -
aspartate transaminase | 2-Oxoglutarate + L-Aspartate <=> L-Glutamate + Oxaloacetate | cytosol | 2.6.1.1 | - | -
L-aspartate oxidase | L-Aspartate + H2O + O2 => Ammonium + Oxaloacetate + Hydrogen peroxide | cytosol | 1.4.3.16, 1.4.3.2 | - | -
asparagine synthase (glutamine-hydrolysing) | ATP + H2O + L-Glutamine + L-Aspartate => H+ + Diphosphate + L-Glutamate + AMP + L-Asparagine | cytosol | 6.3.5.4 | - | -